Glycerolipid metabolism in Eubacterium siraeum V10Sc8a
Subsystem of Path2Models BMID000000142489, a genome-scale metabolic model of Eubacterium siraeum V10Sc8a. It holds 5 reactions and 8 genes.
The model assigns no subsystems; reactions are grouped by the KEGG pathway of their KEGG reaction, so a group may be only a fragment of its pathway. Arrows are two-way because the pipeline did not curate directions.

reaction | equation | compartment | EC | gene rule | PMID
MNXR7806_i: acyl-CoA:1-acyl-sn-glycerol-3-phosphate 2-O-acyltransferase | a 1,2-diacylglycerol-3-phosphate + CoA <-> 1-acyl-sn-glycerol 3-phosphate + acyl-CoA | intracellular | 2.3.1.51 | ES1_07680 | -
MNXR6027_i: acyl-CoA:sn-glycerol-3-phosphate 1-O-acyltransferase | CoA + 1-acyl-sn-glycerol 3-phosphate <-> acyl-CoA + sn-glycerol 3-phosphate(2-) | intracellular | 2.3.1.15 | ES1_11990 or ES1_12160 or ES1_14400 | -
MNXR2755_i: glycerol:NAD+ 2-oxidoreductase | H(+) + NADH(2-) + glycerone <-> NAD(+) + alditol | intracellular | 1.1.1.1, 1.1.1.14, 1.1.1.287, 1.1.1.6, 1.1.99.22 | ES1_01440 | -
MNXR6857_i: glycerol:NADP+ 2-oxidoreductase (glycerone-forming) | H(+) + glycerone + NADPH <-> NADP(+) + alditol | intracellular | 1.1.1.-, 1.1.1.156 | ES1_01440 | -
MNXR36039_i: Digalactosyl-diacylglycerol galactohydrolase | 3-[alpha-D-galactosyl-(1->6)-beta-D-galactosyl]-1,2-diacyl-sn-glycerol + H2O <-> D-galactopyranose + 1,2-diacyl-3-beta-D-galactosyl-sn-glycerol | intracellular | 3.2.1.22 | ES1_05550 or ES1_05860 or ES1_16690 | -

Genes: ES1_07680, ES1_11990, ES1_12160, ES1_14400, ES1_01440, ES1_05550, ES1_05860, ES1_16690